889201.20 (emmamglass/ProbioticsAndWomensHealth), a genome-scale metabolic model of Streptococcus cristatus ATCC 51100: subsystems with one or two reactions
The model file names no subsystems; reactions are grouped by the subsystem or pathway that their identifiers have in BiGG, VMH, KEGG or MetaCyc, so a group may be only a fragment of its pathway.
The model names genes by KEGG entries, such as hnv:DDQ68_09285. These are probably homologs, not this organism's own genes.

1. Glutathione: 15-HPETE oxidoreductase, EC 1.11.1.9
   2 GSH + 15(S)-HPETE => H2O + Oxidized glutathione + 15(S)-HETE  (cytosol)
   Genes: hnv:DDQ68_09285
2. Glutathione: 5-HPETE oxidoreductase, EC 1.11.1.9
   5(S)-HPETE + 2 GSH => 5-HETE + H2O + Oxidized glutathione  (cytosol)
   Genes: hnv:DDQ68_09285
Subsystem: Arachidonic acid metabolism

1. Pyruvate Dehydrogenase, EC 1.2.1.-, 1.2.1.M10, 1.2.4.1
   NAD + CoA + Pyruvate <=> NADH + CO2 + Acetyl-CoA  (cytosol)
   Genes: strn:SNAG_0996 or sgo:SGO_1131 or soi:I872_04535 or bdq:CIK05_04840 or soi:I872_04530
Subsystem: pyruvate fermentation to acetate and lactate I

1. 2-Oxoglutarate dehydrogenase complex, EC 1.2.1.M9, 1.2.4.2, 1.8.1.4
   2-Oxoglutarate + NAD + CoA <=> Succinyl-CoA + NADH + CO2  (cytosol)
   Genes: strn:SNAG_0996 or bdq:CIK05_04840
Subsystem: superpathway of cytosolic glycolysis (plants), pyruvate dehydrogenase and TCA cycle

1. (S)-3-Hydroxybutanoyl-CoA:NADP+ oxidoreductase, EC 1.1.1.157, 1.1.1.36
   3-Hydroxybutanoyl-CoA + NADP <=> Acetoacetyl-CoA + NADPH + H+  (cytosol)
   Genes: soi:I872_04630
Subsystem: acetyl-CoA fermentation to butanoate II

1. GDPmannose:dolichyl-phosphate O-beta-D-mannosyltransferase, EC 2.4.1.83
   GDP-mannose + Dolichyl phosphate + H+ <=> Dolichyl phosphate D-mannose + GDP  (cytosol)
   Genes: mag:amb1082 or pys:Py04_0124 or caqu:CAQU_06245 or fnu:FN1094
Subsystem: N-Glycan biosynthesis

1. Adenylyl-Molybdopterin:Molybdate Molybdate Transferase (Amp-Forming), EC 2.10.1.1
   Molybdate + 5'-O-{[({[(5aR,8R,9aR)-2-amino-4-oxo-6-sulfanyl-7-sulfido-3,5,5a,8,9a,10-hexahydro-4H-pyrano[3,2-g]pteridin-8-yl]methoxy}phosphinato)oxy]phosphinato}adenosine + H+ <=> Mo-molybdopterin + H2O + AMP  (cytosol)
   Genes: iva:Isova_2221 or aai:AARI_04680
Subsystem: molybdenum cofactor biosynthesis

1. Transketolase, Putative, EC 2.2.1.1
   D-fructose-6-phosphate + Glyceraldehyde3-phosphate <=> D-Xylulose5-phosphate + D-Erythrose4-phosphate  (cytosol)
   Genes: apv:Apar_0129 or soi:I872_06210
2. Sedoheptulose 1,7-Bisphosphate D-Glyceraldehyde-3-Phosphate-Lyase, EC 4.1.2.-, 4.1.2.13
   Glycerone-phosphate + D-Erythrose4-phosphate <=> Sedoheptulose 1,7-bisphosphate  (cytosol)
   Genes: sor:SOR_1434
Subsystem: Carbon fixation in photosynthetic organisms

1. N-Acetyl-D-galactosaminyl-(N-acetylneuraminyl)-D-galactosyl-D- glucosylceramide N-acetylhexosaminohydrolase, EC 3.2.1.52
   GM2 + H2O <=> N-Acetyl-beta-D-galactosamine + GM3  (cytosol)
   Genes: sgw:D7D53_08765 or soi:I872_09340 or sgo:SGO_0405 or fbe:FF125_09250
Subsystem: Glycosphingolipid biosynthesis - ganglio series

1. Butanoyl-CoA:acetoacetate CoA-transferase, EC 2.8.3.9
   Acetoacetate + Butyryl-CoA <=> Butyrate + Acetoacetyl-CoA  (cytosol)
   Genes: soi:I872_04615 or soi:I872_04610
2. L-2-Aminoadipate-6-semialdehyde:NADP+ 6-oxidoreductase, EC 1.2.1.31
   H2O + NADP + 2-Aminoadipate 6-semialdehyde <=> NADPH + 2 H+ + L-2-Aminoadipate  (cytosol)
Subsystem: Lysine degradation

1. Nadh-Dependent Fumarate Reductase, EC 1.3.1.6
   NAD + Succinate <=> Fumarate + NADH + H+  (cytosol)
   Genes: aae:aq_835
2. Propanoyl-Coa:Nadp+ 2-Oxidoreductase, Nucleus, EC 1.3.1.-, 1.3.1.84
   NADP + Propionyl-CoA <=> NADPH + H+ + Acrylyl-CoA  (cytosol)
   Genes: apai:APAC_0381
Subsystem: Carbon fixation pathways in prokaryotes

1. rxn07573, EC 1.1.1.-
   3-Oxostearoyl-CoA + NADPH + H+ <=> 3-Hydroxystearoyl-CoA + NADP  (cytosol)
   Genes: soi:I872_08105 or soi:I872_08910
Subsystem: Biosynthesis of unsaturated fatty acids

1. epsilon-Caprolactone lactonohydrolase, EC 3.1.1.-, 3.1.1.17
   2-Oxepanone + H2O => 6-Hydroxyhexanoate + H+  (cytosol)
   Genes: lmoi:VV02_08280
2. N-cyclohexylformamide hydro-lyase, EC 4.2.1.103
   N-Cyclohexylformamide + H+ <=> Cyclohexyl isocyanide + H2O  (cytosol)
   Genes: atp:ATR_0560
Subsystem: Caprolactam degradation

1. Alcohol:Nad+ Oxidoreductase, EC 1.1.1.1
   (2-Naphthyl)methanol + NAD <=> 2-Naphthaldehyde + NADH + H+  (cytosol)
   Genes: sgo:SGO_1774 or soi:I872_00255 or soi:I872_03620
2. 1-Hydroxymethylnaphthalene:Nad+ Oxidoreductase, EC 1.1.1.1
   1-Naphthalenemethanol + NAD <=> 1-Naphthaldehyde + NADH + H+  (cytosol)
   Genes: sgo:SGO_1774 or soi:I872_00255 or soi:I872_03620
Subsystem: Naphthalene degradation

1. 3,4-Dihydroxyphenylglycolaldehyde Reductase, EC 1.1.1.1
   3,4-Dihydroxymandelaldehyde + NADH + H+ <=> 3,4-Dihydroxyphenylethyleneglycol + NAD  (cytosol)
   Genes: sgo:SGO_1774 or soi:I872_00255 or soi:I872_03620
Subsystem: Tyrosine metabolism

1. FMN reductase, EC 1.5.1.-, 1.5.1.29, 1.5.1.38
   NADPH + FMN + H+ <=> NADP + FMNH2  (cytosol)
   Genes: pjd:Pjdr2_5638
2. FMNH2:NAD+ oxidoreductase, EC 1.5.1.-, 1.5.1.29, 1.5.1.39
   NAD + FMNH2 <=> NADH + FMN + H+  (cytosol)
   Genes: lpw:LpgJCM5343_16810
Subsystem: Butirosin and neomycin biosynthesis

1. 1-deoxy-1-imino-D-erythrose 4-phosphate synthase, EC 2.2.1.1
   Aminofructose 6-phosphate + ribose-5-phosphate <=> Iminoerythrose 4-phosphate + Sedoheptulose7-phosphate  (cytosol)
   Genes: apv:Apar_0129 or soi:I872_06210
Subsystem: Biosynthesis of ansamycins

1. O3-Acetyl-L-serine acetate-lyase (adding hydrogen sulfide), EC 2.5.1.47
   O-Acetyl-L-serine + Selenide <=> Selenocysteine + Acetate  (cytosol)
   Genes: soi:I872_06065
Subsystem: superpathway of seleno-compound metabolism

1. Acrylamidase, EC 3.5.1.4
   Acrylamide + H2O => Acrylate + NH3  (cytosol)
   Genes: vei:Veis_0353 or fbt:D770_25305 or lagg:B0E33_10030
2. rxn03704, EC 1.13.11.2
   3-Vinylcatechol + O2 => 2-Hydroxy-6-oxoocta-2,4,7-trienoate + H+  (cytosol)
   Genes: ssa:SSA_1584
Subsystem: Styrene degradation

1. 3-Hydroxypropionyl-CoA hydro-lyase, EC 4.2.1.116, 4.2.1.17
   3-Hydroxypropanoyl-CoA <=> Acrylyl-CoA + H2O  (cytosol)
   Genes: dex:HWD60_13890
Subsystem: beta-Alanine metabolism

1. Atech2, EC 4.2.1.119, 4.2.1.17, 4.2.1.55
   3-Hydroxybutanoyl-CoA <=> H2O + Crotonyl-CoA  (cytosol)
   Genes: dex:HWD60_13890
Subsystem: unsaturated, even numbered fatty acid beta-oxidation

1. Complex_II, EC 1.3.5.1
   Succinate + Q <=> QH2 + Fumarate  (cytosol)
   Genes: lpd:AYR62_15150 or lpx:ASU28_14005
2. Fumarate Hydratase, EC 4.2.1.2
   L-Malate <=> H2O + Fumarate  (cytosol)
   Genes: ccv:CCV52592_0433
Subsystem: Citrate cycle (TCA cycle)

1. ATP:lipoate adenylyltransferase, EC 2.7.7.63
   (R)-Lipoic acid + ATP => PPi + Lipoyl-AMP  (cytosol)
   Genes: sgw:D7D53_04185
2. rxn07585, EC 2.7.7.63
   Lipoyl-AMP + Apoprotein <=> Protein N6-(lipoyl)lysine + AMP + 2 H+  (cytosol)
   Genes: sgw:D7D53_04185
Subsystem: Lipoic acid metabolism

1. Biotin:CoA ligase (AMP-forming), EC 6.2.1.11, 6.3.4.10, 6.3.4.11
   BIOT + ATP => Biotinyl-5-AMP + PPi  (cytosol)
   Genes: wci:WS105_0555 or soi:I872_04015
2. Biotinyl-5'-AMP:apo-[carboxylase] ligase (AMP-forming), EC 6.3.4.10, 6.3.4.11, 6.3.4.15
   Apo-[carboxylase] + Biotinyl-5-AMP <=> AMP + 2 H+ + Holo-[carboxylase]  (cytosol)
   Genes: wci:WS105_0555 or soi:I872_04015
Subsystem: Biotin metabolism

1. Glu-Trna(Gln):L-Glutamine Amido-Ligase(Adp-Forming), EC 6.3.5.7
   Glu-tRNA(Gln) + H2O + ATP + L-Glutamine <=> Gln-tRNA(Gln) + ADP + Phosphate + L-Glutamate + H+  (cytosol)
   Genes: ert:EUR_22340 or soi:I872_08965 or sgo:SGO_0435 or soi:I872_08970
2. Asp-tRNA(Asn):L-glutamine amido-ligase (ADP-forming), EC 6.3.5.6
   Asn-tRNA(Asn) + ADP + Phosphate + L-Glutamate + 2 H+ <=> Asp-tRNA(Asn) + H2O + ATP + L-Glutamine  (cytosol)
   Genes: ert:EUR_22340 or soi:I872_08965 or sgo:SGO_0435 or soi:I872_08970
Subsystem: Aminoacyl-tRNA biosynthesis

1. 3-Ketolactose Hydrolase, EC 3.2.1.23
   3-Ketolactose + H2O <=> 3-Keto-beta-D-galactose + beta-D-Glucose  (cytosol)
   Genes: alus:STSP2_02529 or soi:I872_08150
Subsystem: lactose degradation II

1. S-Methyl-5'-Thioadenosine Amidohydrolase, EC 3.5.4.31
   H2O + H+ + 5-Methylthioadenosine <=> 5'-Deoxy-5'-methylthioinosine + NH3  (cytosol)
   Genes: soi:I872_05565
Subsystem: S-methyl-5'-thioadenosine degradation III

1. Hydroxymethylglutaryl Coa Synthase, Mitochondrial, EC 2.3.3.10, 4.1.3.5
   H2O + Acetyl-CoA + Acetoacetyl-CoA => HMG-CoA + CoA + H+  (cytosol)
   Genes: soi:I872_08840
Subsystem: Synthesis and degradation of ketone bodies

1. Estrone 3-sulfate sulfohydrolase, EC 3.1.6.1, 3.1.6.2
   Estrone 3-sulfate + H2O => Estrone + Sulfate + H+  (cytosol)
   Genes: vir:X953_15095
Subsystem: Steroid hormone biosynthesis

1. Carbonic acid hydro-lyase, EC 4.2.1.1
   H+ + H2CO3 <=> H2O + CO2  (cytosol)
   Genes: soi:I872_09420
Subsystem: cyanate degradation

1. Ornithine Racemase, EC 5.1.1.10, 5.1.1.12, 5.1.1.9
   Ornithine <=> D-Ornithine  (cytosol)
   Genes: cno:NT01CX_2114
Subsystem: D-Arginine and D-ornithine metabolism

1. Udp-N-Acetyl-D-Glucosamine:Undecaprenyl-Phosphate N-Acetyl-D-Glucosamine Phosphotransferase, EC 2.7.8.33
   UDP-N-acetylglucosamine + Undecaprenylphosphate <=> Undecaprenyl diphospho N-acetyl-glucosamine + UMP  (cytosol)
   Genes: soi:I872_08540
Subsystem: enterobacterial common antigen biosynthesis

1. Acyl-Coa Oxidase, EC 1.3.3.6
   Hexanoyl-CoA + O2 => H2O2 + (2E)-Hexenoyl-CoA  (cytosol)
   Genes: jpo:G7058_07200
Subsystem: fatty acid beta-oxidation II (peroxisome)

1. (R)-Prunasin beta-D-glucohydrolase, EC 3.2.1.118
   H2O + (R)-Prunasin <=> Mandelonitrile + ALPHA-D-GLUCOSE  (cytosol)
   Genes: now:GBF35_11770
2. amygdalin beta-glucosidase, EC 3.2.1.117
   (R)-Prunasin + ALPHA-D-GLUCOSE <=> (R)-Amygdalin + H2O  (cytosol)
   Genes: now:GBF35_11770
Subsystem: Cyanoamino acid metabolism

1. Beta-D-Glucosyl-2-Coumarinate Glucohydrolase, EC 3.2.1.21
   beta-D-Glucosyl-2-coumarinate + H2O <=> 2-Coumarinate + beta-D-Glucose  (cytosol)
   Genes: now:GBF35_11770
2. S-Adenosyl-L-Methionine:Caffeoyl-Coa 3-O-Methyltransferase, EC 2.1.1.104
   5-Hydroxyferuloyl-CoA + S-Adenosyl-L-methionine <=> Sinapoyl-CoA + S-Adenosyl-homocysteine + H+  (cytosol)
   Genes: sgn:SGRA_1551
Subsystem: Phenylpropanoid biosynthesis

1. GALU, EC 2.7.7.9
   UTP + Glucose-1-phosphate <=> PPi + UDP-glucose  (cytosol)
   Genes: soi:I872_09555
Subsystem: Pentose and glucuronate interconversions

1. R06113, EC 3.2.1.122, 3.2.1.93
   H2O + Trehalose 6-phosphate <=> beta-D-Glucose + beta-D-Glucose 6-phosphate  (cytosol)
   Genes: ssa:SSA_1751
Subsystem: trehalose degradation I (low osmolarity)

1. Phosphoenolpyruvate:glycerone phosphotransferase, EC 2.7.1.121
   Glycerone + Phosphoenolpyruvate => Pyruvate + Glycerone-phosphate  (cytosol)
   Genes: cai:Caci_1098
Subsystem: glycerol degradation V

1. rxn04482
   (S)-4-Hydroxymandelate + FMN <=> 4-Hydroxybenzoylformate + FMNH2  (cytosol)
   Genes: mrm:A7982_09601
Subsystem: Biosynthesis of vancomycin group antibiotics

1. rxn41427_c, EC 2.8.1.m
   2 Reduced-ferredoxins + 3 H+ + H2S + L-Aspartate4-semialdehyde <=> 2 Oxidized-ferredoxins + H2O + Homocysteine  (cytosol)
Subsystem: L-methionine biosynthesis IV (archaea)

1. RXN-9458.ce
   2 Fe2+ [extracellular] <=> 2 Fe2+ [cytosol]
Subsystem: iron reduction and absorption

1. SULFITE-REDUCTASE-FERREDOXIN-RXN, EC 1.8.7.1
   3 H2O + H2S + 6 Oxidized-ferredoxins <=> 6 H+ + Sulfite + 6 Reduced-ferredoxins  (cytosol)
Subsystem: assimilatory sulfate reduction II

1. Rxnqt-4383.M, EC 2.3.1.15
   Glycerol-3-phosphate + strcoa <=> 1-octadecanoyl-sn-glycerol 3-phosphate + CoA  (cytosol)
Subsystem: superpathway of phospholipid biosynthesis I (bacteria)

1. Reduced Flavodoxin:Dinitrogen Oxidoreductase (Atp-Hydrolysing), EC 1.19.6.1
   N2 + 6 Reduced-flavodoxins + H2O + ATP + 7 H+ <=> 6 Oxidized-flavodoxins + ADP + Phosphate + 2 NH3  (cytosol)
Subsystem: nitrogen fixation II (flavodoxin)

1. bifurcating [FeFe] hydrogenase, EC 1.12.1.4
   2 H2 + NAD + 2 Oxidized-ferredoxins <=> NADH + 3 H+ + 2 Reduced-ferredoxins  (cytosol)
Subsystem: hydrogen production I

1. R09996
   2 NO <=> O2 + N2  (cytosol)
Subsystem: nitrite-dependent anaerobic methane oxidation